A KEGG organism pathway
Organism: Streptococcus thermophilus CNRZ1066 (Prokaryotes > Bacteria > Bacilli > Streptococcus)
Projected from a reference pathway through KEGG orthologs, so not all of it need apply to this organism.

Genes
  eno (str0635): 2-phosphoglycerate dehydratase, enolase [K01689; EC 4.2.1.11]
  pnpA (str0081): polynucleotide phosphorylase, (PNPase) [K00962; EC 2.7.7.8]
  rnr (str0625): exoribonuclease R [K12573; EC 3.1.13.1]
  rheA (str1568): ATP-dependent RNA helicase [K05592; EC 5.6.2.7]
  str0397: conserved hypothetical protein, KH domain protein [K18682; EC 3.1.-.-]
  str1774: metallo-beta-lactamase superfamily protein [K12574; EC 3.1.-.-]
  str1187: metallo-beta-lactamase superfamily protein [K12574; EC 3.1.-.-]
  pfk (str1197): 6-phosphofructokinase [K00850; EC 2.7.1.11]
  dnaK (str0120): heat shock protein, chaperonin [K04043]
  groEL (str0204): heat shock protein, chaperonin, 60 kDa [K04077; EC 5.6.1.7]

This pathway is RNA degradation - Streptococcus thermophilus CNRZ1066.
KEGG pathway stc03018
Class: Genetic Information Processing > Folding, sorting and degradation
